A KEGG organism pathway
Organism: Paenibacillus mucilaginosus 3016 (Prokaryotes > Bacteria > Bacilli > Paenibacillus)
Projected from a reference pathway through KEGG orthologs, so not all of it need apply to this organism.

Reactions:
  1,2-Dichloroethane => 2-Chloroethanol. 1,2-Dichloroethane + H2O <=> 2-Chloroethanol + Hydrochloric acid (R05284, EC 3.8.1.5). Catalysed by haloalkane dehalogenase: PM3016_4271.
  Chloroacetaldehyde => Chloroacetic acid. Chloroacetaldehyde + NAD+ + H2O <=> Chloroacetic acid + NADH + H+ (R05286, EC 1.2.1.3). Catalysed by aldehyde dehydrogenase (NAD+): PM3016_1303, PM3016_2846.
  trans-1,3-Dichloropropene => trans-3-Chloro-2-propene-1-ol. trans-1,3-Dichloropropene + H2O <=> trans-3-Chloro-2-propene-1-ol + Hydrochloric acid (R05367, EC 3.8.1.5). Catalysed by haloalkane dehalogenase: PM3016_4271.
  trans-3-Chloro-2-propene-1-ol => trans-3-Chloroallyl aldehyde. trans-3-Chloro-2-propene-1-ol + NAD+ <=> trans-3-Chloroallyl aldehyde + NADH + H+ (R05233, EC 1.1.1.1). Catalysed by S-(hydroxymethyl)glutathione dehydrogenase / alcohol dehydrogenase: PM3016_4802, PM3016_4961, PM3016_718; acetaldehyde dehydrogenase / alcohol dehydrogenase: PM3016_1744.
  trans-3-Chloroallyl aldehyde => trans-3-Chloroacrylic acid. trans-3-Chloroallyl aldehyde + H2O <=> trans-3-Chloroacrylic acid + 2 H+ (R05237, EC 1.2.1.3). Catalysed by aldehyde dehydrogenase (NAD+): PM3016_1303, PM3016_2846.
  cis-1,3-Dichloropropene => cis-3-Chloro-2-propene-1-ol. cis-1,3-Dichloropropene + H2O <=> cis-3-Chloro-2-propene-1-ol + Hydrochloric acid (R05368, EC 3.8.1.5). Catalysed by haloalkane dehalogenase: PM3016_4271.
  cis-3-Chloro-2-propene-1-ol => cis-3-Chloroallyl aldehyde. cis-3-Chloro-2-propene-1-ol + NAD+ <=> cis-3-Chloroallyl aldehyde + NADH + H+ (R05234, EC 1.1.1.1). Catalysed by S-(hydroxymethyl)glutathione dehydrogenase / alcohol dehydrogenase: PM3016_4802, PM3016_4961, PM3016_718; acetaldehyde dehydrogenase / alcohol dehydrogenase: PM3016_1744.
  cis-3-Chloroallyl aldehyde => cis-3-Chloroacrylic acid. cis-3-Chloroallyl aldehyde + H2O <=> cis-3-Chloroacrylic acid + 2 H+ (R05238, EC 1.2.1.3). Catalysed by aldehyde dehydrogenase (NAD+): PM3016_1303, PM3016_2846.

Compounds on the reference map, across all species:
CO2; Acetyl-CoA; Glyoxylate; Formate; Formaldehyde; Acetaldehyde; Glycolate; Oxalate; 3-Oxopropanoate; CO; Ethylene glycol; Acetylene; Dichloromethane; Ethylene; Ethylene oxide; trans-1,3-Dichloropropene; cis-1,3-Dichloropropene; trans-3-Chloro-2-propene-1-ol; cis-3-Chloro-2-propene-1-ol; trans-3-Chloroallyl aldehyde; trans-3-Chloroacrylic acid; cis-3-Chloroacrylic acid; 1,2-Dichloroethane; 2-Chloroethanol; Chloroacetaldehyde; Chloroacetic acid; Tetrachloroethene; Trichloroethene; trans-1,2-Dichloroethene; cis-1,2-Dichloroethene; Vinyl chloride; Trichloroethanol; TCE epoxide; Dichloroacetate; Trichloroacetate; Chloral; cis-3-Chloroallyl aldehyde; 1,1,1-Trichloroethane; 1,1-Dichloroethane; Chloroethane; Chloroethylene oxide; 2-Hydroxyethyl-CoM; 2-Chloro-2-hydroxyethyl-CoM

Name of this pathway: Chloroalkane and chloroalkene degradation - Paenibacillus mucilaginosus 3016
KEGG pathway pmq00625
Class: Metabolism > Xenobiotics biodegradation and metabolism

Related pathways:
  Pyruvate metabolism; Glyoxylate and dicarboxylate metabolism; Methane metabolism
